Chloroalkane and chloroalkene degradation in [Ruminococcaceae] bacterium D16 / Clostridiales bacterium Choco116 (metagenomic species pangenome msp_0385)
Subsystem of Gut microbiome atlas model msp_0385, a genome-scale metabolic model of [Ruminococcaceae] bacterium D16 / Clostridiales bacterium Choco116 (metagenomic species pangenome msp_0385). It holds 6 reactions.
The model file names no subsystems; reactions are grouped by the subsystem or pathway that their identifiers have in BiGG, VMH, KEGG or MetaCyc, so a group may be only a fragment of its pathway.

1. rxn03552, EC 1.2.1.3
   H2O + 3-Chloroallyl aldehyde → 3 H+ + trans-3-Chloroacrylic acid  (cytosol)

2. 1,2-Dichloroethane halidohydrolase, EC 3.8.1.5
   H2O + Dutch liquid ⇌ H+ + Cl- + 2-Chloroethanol  (cytosol)

3. trans-1,3-Dichloropropene chlorohydrolase, EC 3.8.1.5
   H2O + trans-1,3-Dichloropropene ⇌ H+ + Cl- + trans-3-Chloro-2-propene-1-ol  (cytosol)

4. cis-1,3-Dichloropropene chlorohydrolase, EC 3.8.1.5
   H2O + cis-1,3-Dichloropropene ⇌ H+ + Cl- + cis-3-Chloro-2-propene-1-ol  (cytosol)

5. Chloroacetaldehyde:NAD+ oxidoreductase, EC 1.2.1.3
   H2O + NAD + 2-Chloroethanal → NADH + 2 H+ + Chloroacetic acid  (cytosol)

6. rxn06890, EC 1.2.1.3
   H2O + cis-3-Chloroallyl aldehyde → 3 H+ + cis-3-Chloroacrylic acid  (cytosol)